NAD metabolism in Escherichia coli P0305260 13
Subsystem of AGORA2 Escherichia coli P0305260 13, a genome-scale metabolic model of Escherichia coli P0305260 13, version 2.01. It holds 18 reactions and 16 genes.

1. L-aspartate oxidase, EC 1.4.3.16
   L-aspartate + H2O + O2 -> Hydrogen peroxide + Ammonium + Oxaloacetate  (cytosol)
   Genes: ECP030526013_RS14040

2. L-aspartate oxidase, EC 1.4.3.16
   L-aspartate + Fumarate -> H+ + Iminoaspartate + Succinate  (cytosol)

3. quinolinate synthase, EC 4.1.99.-
   Dihydroxyacetone phosphate + Iminoaspartate -> 2 H2O + phosphate + quinolinate(2-)  (cytosol)
   Genes: 1116087.3.779.peg

4. Nicotinate-Nucleotide Diphosphorylase (Carboxylating), EC 2.4.2.19
   2 H+ + 5-Phospho-alpha-D-ribose 1-diphosphate + quinolinate(2-) -> CO2 + Nicotinate D-ribonucleotide + Diphosphate  (cytosol)
   Genes: 1116087.3.99.peg

5. Nicotinate-Nucleotide Adenylyltransferase, EC 2.7.7.1, 2.7.7.18
   ATP + H+ + Nicotinate D-ribonucleotide -> Deamino-NAD+ + Diphosphate  (cytosol)
   Genes: 1116087.3.676_4.peg

6. NAD synthase (nh3), EC 6.3.1.5, 6.3.5.1
   ATP + Deamino-NAD+ + Ammonium -> AMP + H+ + NAD+ + Diphosphate  (cytosol)
   Genes: 1116087.3.1861.peg

7. Nicotinate-nucleotide dimethylbenzimidazole phosphoribosyltransferase, EC 2.4.2.21
   5,6-Dimethylbenzimidazole + Nicotinate D-ribonucleotide -> N1-(5-Phospho-alpha-D-ribosyl)-5,6-dimethylbenzimidazole + H+ + Nicotinate  (cytosol)
   Genes: ECP030526013_RS11035

8. NAPRTase, EC 2.4.2.11
   H+ + Nicotinate + 5-Phospho-alpha-D-ribose 1-diphosphate -> Nicotinate D-ribonucleotide + Diphosphate  (cytosol)
   Genes: ECP030526013_RS05270

9. Nicotinate D-Ribonucleotide Phosphohydrolase, EC 3.1.3.-, 3.1.3.5
   H2O + Nicotinate D-ribonucleotide -> Nicotinate D-ribonucleoside + phosphate  (cytosol)
   Genes: ECP030526013_RS02650

10. nucleotide phosphatase, EC 2.4.2.1
   H+ + Nicotinate + alpha-D-Ribose 1-phosphate <-> Nicotinate D-ribonucleoside + phosphate  (cytosol)
   Genes: ECP030526013_RS23690

11. L-aspartate oxidase, EC 1.4.3.16
   L-aspartate + O2 -> Hydrogen peroxide + H+ + Iminoaspartate  (cytosol)
   Genes: 1116087.3.2769.peg

12. NAD Kinase, EC 2.7.1.23
   ATP + NAD+ -> ADP + H+ + NADP+  (cytosol)
   Genes: ECP030526013_RS14285

13. NAD kinase (dTTP), EC 2.7.1.23
   dTTP + NAD+ -> dTDP + H+ + NADP+  (cytosol)
   Genes: ECP030526013_RS14285

14. nicotinamide-nucleotide adenylyltransferase, EC 2.7.7.1, 2.7.7.18
   ATP + H+ + NMN -> NAD+ + Diphosphate  (cytosol)
   Genes: ECP030526013_RS23720

15. NMN phosphatase, EC 3.1.3.2
   ADP + H+ + NMN -> ATP + N-Ribosylnicotinamide  (cytosol)
   Genes: ECP030526013_RS23720

16. Purine-Nucleoside Phosphorylase, EC 2.4.2.-, 2.4.2.1
   phosphate + N-Ribosylnicotinamide <-> H+ + Nicotinamide + alpha-D-Ribose 1-phosphate  (cytosol)
   Genes: ECP030526013_RS23690

17. nicotinamidase, EC 3.5.1.19
   H2O + Nicotinamide -> Nicotinate + Ammonium  (cytosol)
   Genes: ECP030526013_RS09635

18. NAD(P) transhydrogenase (B-specific), EC 1.6.1.1
   NAD+ + NADPH <-> NADH + NADP+  (cytosol)
   Genes: ECP030526013_RS21330 or ECP030526013_RS08770 or ECP030526013_RS08765

Genes: ECP030526013_RS14040, 1116087.3.2769.peg, ECP030526013_RS14285, 1116087.3.1861.peg, ECP030526013_RS05270, ECP030526013_RS23720, ECP030526013_RS09635, 1116087.3.676_4.peg, ECP030526013_RS11035, 1116087.3.99.peg, ECP030526013_RS23690, ECP030526013_RS02650, 1116087.3.779.peg, ECP030526013_RS21330, ECP030526013_RS08770, ECP030526013_RS08765